AGORA2 Clostridium botulinum E3 str Alaska E43: Purine catabolism
Organism: Clostridium botulinum E3 str Alaska E43
16 reactions and 32 genes.

- 5-amino-1-(5-phospho-D-ribosyl)imidazole-4-carboxylate + H+ => 5-amino-1-(5-phospho-D-ribosyl)imidazole + CO2 in the cytosol. 5aizc decarboxylase (EC 4.1.1.21), encoded by (CLH_RS05015 and unknown gene) or CLH_RS05015.
- 5-Hydroxyisourate + H2O <=> 5-Hydroxy-2-oxo-4-ureido-2,5-dihydro-1H-imidazole-5-carboxylate + H+ in the cytosol. 5-Hydroxyisourate amidohydrolase, encoded by CLH_RS11315 or WP_012450513.1.
- Adenosine + H2O => Adenine + D-ribose in the cytosol. adenosine hydrolase (EC 3.2.2.8), encoded by CLH_RS08075.
- 2-deoxyadenosine + phosphate <=> 2-Deoxy-D-ribose 1-phosphate + Adenine in the cytosol. Purine-Nucleoside Phosphorylase (Deoxyadenosine) (EC 2.4.2.1), encoded by (CLH_RS09155 or CLH_RS07265 or CLH_RS13105) or (WP_012450817.1 or WP_003369101.1 or WP_003373937.1 or WP_012450438.1).
- Deoxyguanosine + phosphate <=> 2-Deoxy-D-ribose 1-phosphate + Guanine in the cytosol. Purine-Nucleoside Phosphorylase (Deoxyguanosine) (EC 2.4.2.1, 2.4.2.4), encoded by (CLH_RS07265 or CLH_RS13105 or CLH_RS09155) or (WP_003369101.1 or WP_012450817.1 or WP_003373937.1 or WP_012450438.1).
- Deoxyinosine + phosphate <=> 2-Deoxy-D-ribose 1-phosphate + Hypoxanthine in the cytosol. Purine-Nucleoside Phosphorylase (Deoxyinosine) (EC 2.4.2.1, 2.4.2.4), encoded by (CLH_RS09155 or CLH_RS13105 or CLH_RS07265) or (WP_003373937.1 or WP_012450438.1 or WP_012450817.1 or WP_003369101.1).
- Inosine + phosphate <=> Hypoxanthine + alpha-D-Ribose 1-phosphate in the cytosol. Purine-Nucleoside Phosphorylase (Inosine) (EC 2.4.2.1, 2.4.2.15), encoded by (CLH_RS09155 or CLH_RS13105 or CLH_RS07265) or (WP_003369101.1 or WP_012450817.1 or WP_003373937.1 or WP_012450438.1) or WP_012449532.1.
- Nebularine + phosphate <=> Purine + alpha-D-Ribose 1-phosphate in the cytosol. Purine nucleoside:orthophosphate ribosyltransferase, encoded by WP_003373937.1 or WP_012450438.1 or WP_012450817.1 or WP_003369101.1.
- Guanosine + phosphate <=> Guanine + alpha-D-Ribose 1-phosphate in the cytosol. Purine-Nucleoside Phosphorylase (Guanosine) (EC 2.4.2.1, 2.4.2.15), encoded by (CLH_RS09155 or CLH_RS13105 or CLH_RS07265) or (WP_012450438.1 or WP_003373937.1 or WP_012450817.1 or WP_003369101.1) or WP_012449532.1.
- Guanine + H2O + H+ => Ammonium + Xanthine in the cytosol. Guanine Deaminase (EC 3.5.4.3), encoded by CLH_RS02840.
- 5-Phospho-alpha-D-ribose 1-diphosphate + Xanthine => Diphosphate + Xanthosine 5-phosphate in the cytosol. xanthine phosphoribosyltransferase (EC 2.4.2.22, 2.4.2.8), encoded by 508767.5.1823.peg.
- Diphosphate + Xanthosine 5-phosphate <=> 5-Phospho-alpha-D-ribose 1-diphosphate + Xanthine in the cytosol. Xanthine phosphoribosyltransferase, reversible (EC 2.4.2.22, 2.4.2.8), encoded by (CLH_RS00795 or CLH_RS04520) or (CLH_RS09180 or WP_003370530.1).
- H2O + NAD+ + Xanthine => H+ + NADH + Urate in the cytosol. Xanthine:NAD+ Oxidoreductase (EC 1.17.1.4), encoded by (CLH_RS02885 or CLH_RS14830) and (CLH_RS02880 or CLH_RS05310 or CLH_RS02870 or CLH_RS14840) and (CLH_RS14835 or CLH_RS02870 or CLH_RS02890).
- phosphate + Urate-3-ribonucleoside <=> alpha-D-Ribose 1-phosphate + Urate in the cytosol. Urate-3-ribonucleoside:orthophosphate D-ribosyltransferase, encoded by CLH_RS03380 or WP_012451626.1.
- dGTP + Depurinated DNA + 4 H+ <=> Dna-Containing-Guanine + Deoxyribose triphosphate in the cytosol. dGTP:depurinated-DNA purine transferase, encoded by CLH_RS07525.
- H2O + IMP => Inosine + phosphate in the cytosol. 5-Nucleotidase (IMP) (EC 3.1.3.5, 3.1.3.99), encoded by CLH_RS08070 or CLH_RS13220 or CLH_RS12450.

Genes: CLH_RS05015, CLH_RS11315, WP_012450513.1, CLH_RS08075, CLH_RS07525, CLH_RS02840, CLH_RS08070, CLH_RS13220, CLH_RS12450, WP_003373937.1, WP_012450438.1, WP_012450817.1, WP_003369101.1, CLH_RS09155, CLH_RS07265, CLH_RS13105, WP_012449532.1, CLH_RS03380, WP_012451626.1, 508767.5.1823.peg, CLH_RS00795, CLH_RS04520, CLH_RS09180, WP_003370530.1, CLH_RS02885, CLH_RS14830, CLH_RS02880, CLH_RS05310, CLH_RS02870, CLH_RS14840, CLH_RS14835, CLH_RS02890